Phenylalanine, tyrosine and tryptophan biosynthesis in an organism or community that the file does not name
Subsystem of BR_RA_Cellulose (itsamit/BovineGut), a genome-scale metabolic model of an organism or community that the file does not name. It holds 39 reactions and 28 genes.
The model file names no subsystems; reactions are grouped by the subsystem or pathway that their identifiers have in BiGG, VMH, KEGG or MetaCyc, so a group may be only a fragment of its pathway.

reaction | equation | compartment | EC | gene rule | PMID
rxn00526_c0br: L arogenate NADP plus oxidoreductase | Pretyrosine + NADP -> L-Tyrosine + NADPH + CO2 | c0br | 1.3.1.78, 1.3.1.79 | fig|6666666.1104739.peg.535 | -
rxn01739_c0br: ATP:shikimate 3-phosphotransferase | Shikimate + ATP -> 3-phosphoshikimate + ADP + H+ | c0br | 2.7.1.71 | fig|6666666.1104739.peg.176 | -
rxn02476_c0br: Phosphoenolpyruvate:3-phosphoshikimate 5-O-(1-carboxyvinyl)-transferase | Phosphoenolpyruvate + 3-phosphoshikimate <-> Phosphate + 5-O--1-Carboxyvinyl-3-phosphoshikimate | c0br | 2.5.1.19 | - | -
rxn01255_c0br: 5 O 1 Carboxyvinyl 3 phosphoshikimate phosphate lyase chorismate forming | 5-O--1-Carboxyvinyl-3-phosphoshikimate -> Phosphate + Chorismate | c0br | 4.2.3.5 | fig|6666666.1104739.peg.175 | -
rxn00727_c0br: Chorismate pyruvate-lyase (amino-accepting) | L-Glutamine + Chorismate -> Pyruvate + L-Glutamate + H+ + Anthranilate | c0br | 4.1.3.27 | (fig|6666666.1104739.peg.270) and (fig|6666666.1104739.peg.1165) | -
rxn00791_c0br: N 5 Phospho D ribosylanthranilate pyrophosphate phosphoribosyl transferase | Anthranilate + PRPP -> N-5-phosphoribosyl-anthranilate + PPi + H+ | c0br | 2.4.2.18 | fig|6666666.1104739.peg.488 | -
rxn02508_c0br: N-(5-Phospho-beta-D-ribosyl)anthranilate ketol-isomerase | N-5-phosphoribosyl-anthranilate <-> 1-(2-carboxyphenylamino)-1-deoxyribulose 5-phosphate | c0br | 5.3.1.24 | - | -
rxn02507_c0br: 1 2 Carboxyphenylamino 1 deoxy D ribulose 5 phosphate carboxy lyasecyclizing | 1-(2-carboxyphenylamino)-1-deoxyribulose 5-phosphate + H+ -> H2O + CO2 + Indoleglycerol phosphate | c0br | 4.1.1.48 | fig|6666666.1104739.peg.271 | -
rxn01682_c0br: 1S 2R 1 C indol 3 ylglycerol 3 phosphate D glyceraldehyde 3 phosphate lyase | Indoleglycerol phosphate <-> Glyceraldehyde3-phosphate + indol | c0br | 4.1.2.8, 4.2.1.20 | (fig|6666666.1104739.peg.272) and (fig|6666666.1104739.peg.271) | -
rxn00474_c0br: L serine hydro lyase adding indole L tryptophan forming | L-Serine + indol -> H2O + L-Tryptophan | c0br | 4.2.1.122, 4.2.1.20 | (fig|6666666.1104739.peg.272) and (fig|6666666.1104739.peg.271) | -
rxn00726_c0br: chorismate pyruvate lyase amino accepting anthranilate forming | NH3 + Chorismate -> H2O + Pyruvate + H+ + Anthranilate | c0br | 4.1.3.27 | (fig|6666666.1104739.peg.1165) and (fig|6666666.1104739.peg.270) | -
rxn01256_c0br: Chorismate pyruvatemutase | Chorismate -> Prephenate | c0br | 5.4.99.5 | - | -
rxn01000_c0br: prephenate hydro lyase decarboxylating phenylpyruvate forming | Prephenate + H+ -> Phenylpyruvate + H2O + CO2 | c0br | 4.2.1.51, 4.2.1.91 | fig|6666666.1104739.peg.536 | -
rxn01270_c0br: L arogenate 2 oxoglutarate aminotransferase | Oxaloacetate + Pretyrosine <-> L-Aspartate + Prephenate | c0br | 2.6.1.57, 2.6.1.78 | fig|6666666.1104739.peg.1601 | -
rxn01268_c0br: Prephenate:NAD+ oxidoreductase(decarboxylating) | NAD + Prephenate -> NADH + CO2 + p-hydroxyphenylpyruvate | c0br | 1.3.1.12 | - | -
rxn01740_c0br: Shikimate NADP plus 3 oxidoreductase | NADP + Shikimate <-> 3-Dehydroshikimate + NADPH + H+ | c0br | 1.1.1.25, 1.1.1.282 | fig|6666666.1104739.peg.387 | -
rxn01332_c0br: Phosphoenolpyruvate D erythrose 4 phosphate C 1 carboxyvinyltransferase phosphate hydrolysing 2 carboxy 2 oxoethyl forming | H2O + Phosphoenolpyruvate + D-Erythrose4-phosphate -> Phosphate + DAHP | c0br | 2.5.1.54, 4.1.2.15 | (fig|6666666.1104739.peg.994 or fig|6666666.1104739.peg.995) and unknown genes | -
rxn02212_c0br: 2 Dehydro 3 deoxy D arabino heptonate 7 phosphate phosphate lyase cyclyzing | DAHP -> 5-Dehydroquinate + Phosphate | c0br | 4.2.3.4 | fig|6666666.1104739.peg.176 | -
rxn02213_c0br: 3-Dehydroquinate hydro-lyase | 5-Dehydroquinate -> H2O + 3-Dehydroshikimate | c0br | 4.2.1.10 | fig|6666666.1104739.peg.177 | -
rxn00525_c0br: L-arogenate:NAD+ oxidoreductase | NAD + Pretyrosine -> NADH + CO2 + L-Tyrosine | c0br | 1.3.1.43, 1.3.1.79 | fig|6666666.1104739.peg.535 | -
rxn00526_c0ra: L arogenate NADP plus oxidoreductase | Pretyrosine + NADP -> L-Tyrosine + NADPH + CO2 | c0ra | 1.3.1.78, 1.3.1.79 | fig|6666666.1104744.peg.1283 | -
rxn01739_c0ra: ATP:shikimate 3-phosphotransferase | Shikimate + ATP <-> 3-phosphoshikimate + ADP + H+ | c0ra | 2.7.1.71 | fig|6666666.1104744.peg.152 | -
rxn02476_c0ra: Phosphoenolpyruvate:3-phosphoshikimate 5-O-(1-carboxyvinyl)-transferase | Phosphoenolpyruvate + 3-phosphoshikimate -> Phosphate + 5-O--1-Carboxyvinyl-3-phosphoshikimate | c0ra | 2.5.1.19 | - | -
rxn01255_c0ra: 5 O 1 Carboxyvinyl 3 phosphoshikimate phosphate lyase chorismate forming | 5-O--1-Carboxyvinyl-3-phosphoshikimate -> Phosphate + Chorismate | c0ra | 4.2.3.5 | fig|6666666.1104744.peg.411 | -
rxn00727_c0ra: Chorismate pyruvate-lyase (amino-accepting) | Chorismate + L-Glutamine -> Anthranilate + Pyruvate + L-Glutamate + H+ | c0ra | 4.1.3.27 | (fig|6666666.1104744.peg.1867) and unknown gene | -
rxn00791_c0ra: N 5 Phospho D ribosylanthranilate pyrophosphate phosphoribosyl transferase | Anthranilate + PRPP -> PPi + H+ + N-5-phosphoribosyl-anthranilate | c0ra | 2.4.2.18 | fig|6666666.1104744.peg.1866 | -
rxn02508_c0ra: N-(5-Phospho-beta-D-ribosyl)anthranilate ketol-isomerase | N-5-phosphoribosyl-anthranilate <-> 1-(2-carboxyphenylamino)-1-deoxyribulose 5-phosphate | c0ra | 5.3.1.24 | fig|6666666.1104744.peg.2019 | -
rxn02507_c0ra: 1 2 Carboxyphenylamino 1 deoxy D ribulose 5 phosphate carboxy lyasecyclizing | H+ + 1-(2-carboxyphenylamino)-1-deoxyribulose 5-phosphate -> H2O + CO2 + Indoleglycerol phosphate | c0ra | 4.1.1.48 | fig|6666666.1104744.peg.1865 | -
rxn01682_c0ra: 1S 2R 1 C indol 3 ylglycerol 3 phosphate D glyceraldehyde 3 phosphate lyase | Indoleglycerol phosphate <-> Glyceraldehyde3-phosphate + indol | c0ra | 4.1.2.8, 4.2.1.20 | (fig|6666666.1104744.peg.1863) and (fig|6666666.1104744.peg.1862) | -
rxn00474_c0ra: L serine hydro lyase adding indole L tryptophan forming | L-Serine + indol -> L-Tryptophan + H2O | c0ra | 4.2.1.122, 4.2.1.20 | (fig|6666666.1104744.peg.1862) and (fig|6666666.1104744.peg.1863) | -
rxn00726_c0ra: chorismate pyruvate lyase amino accepting anthranilate forming | NH3 + Chorismate -> H2O + Pyruvate + H+ + Anthranilate | c0ra | 4.1.3.27 | unknown gene and (fig|6666666.1104744.peg.1867) | -
rxn01256_c0ra: Chorismate pyruvatemutase | Chorismate -> Prephenate | c0ra | 5.4.99.5 | - | -
rxn01000_c0ra: prephenate hydro lyase decarboxylating phenylpyruvate forming | Prephenate + H+ -> Phenylpyruvate + H2O + CO2 | c0ra | 4.2.1.51, 4.2.1.91 | fig|6666666.1104744.peg.3205 | -
rxn01268_c0ra: Prephenate:NAD+ oxidoreductase(decarboxylating) | NAD + Prephenate -> NADH + CO2 + p-hydroxyphenylpyruvate | c0ra | 1.3.1.12 | - | -
rxn01740_c0ra: Shikimate NADP plus 3 oxidoreductase | NADP + Shikimate <-> 3-Dehydroshikimate + NADPH + H+ | c0ra | 1.1.1.25, 1.1.1.282 | fig|6666666.1104744.peg.21 | -
rxn01332_c0ra: Phosphoenolpyruvate D erythrose 4 phosphate C 1 carboxyvinyltransferase phosphate hydrolysing 2 carboxy 2 oxoethyl forming | H2O + Phosphoenolpyruvate + D-Erythrose4-phosphate -> Phosphate + DAHP | c0ra | 2.5.1.54, 4.1.2.15 | unknown gene and (fig|6666666.1104744.peg.253) and unknown gene | -
rxn02212_c0ra: 2 Dehydro 3 deoxy D arabino heptonate 7 phosphate phosphate lyase cyclyzing | DAHP -> 5-Dehydroquinate + Phosphate | c0ra | 4.2.3.4 | fig|6666666.1104744.peg.404 | -
rxn02213_c0ra: 3-Dehydroquinate hydro-lyase | 5-Dehydroquinate -> H2O + 3-Dehydroshikimate | c0ra | 4.2.1.10 | fig|6666666.1104744.peg.471 | -
rxn00525_c0ra: L-arogenate:NAD+ oxidoreductase | NAD + Pretyrosine -> NADH + CO2 + L-Tyrosine | c0ra | 1.3.1.43, 1.3.1.79 | fig|6666666.1104744.peg.1283 | -

Genes: fig|6666666.1104739.peg.272, fig|6666666.1104739.peg.271, fig|6666666.1104739.peg.535, fig|6666666.1104739.peg.176, fig|6666666.1104739.peg.270, fig|6666666.1104739.peg.1165, fig|6666666.1104739.peg.387, fig|6666666.1104739.peg.536, fig|6666666.1104739.peg.175, fig|6666666.1104739.peg.1601, fig|6666666.1104739.peg.488, fig|6666666.1104739.peg.177, fig|6666666.1104739.peg.994, fig|6666666.1104739.peg.995, fig|6666666.1104744.peg.1863, fig|6666666.1104744.peg.1862, fig|6666666.1104744.peg.1283, fig|6666666.1104744.peg.152, fig|6666666.1104744.peg.404, fig|6666666.1104744.peg.1867, fig|6666666.1104744.peg.21, fig|6666666.1104744.peg.3205, fig|6666666.1104744.peg.411, fig|6666666.1104744.peg.2019, fig|6666666.1104744.peg.1866, fig|6666666.1104744.peg.471, fig|6666666.1104744.peg.253, fig|6666666.1104744.peg.1865